Reactions with no subsystem in Latilactobacillus sakei (part 2 of 2)
Subsystem of Lactobacillus sakei strain RI-500 (Tjmoutinho/Lactobacillus), a genome-scale metabolic model of Latilactobacillus sakei. It holds 265 reactions and 199 genes.

- NADH + H+ + 8-methyl-trans-dec-2-enoyl-ACP => NAD + 8-methyl-decanoyl-ACP in the cytosol. 8-methyl-trans-dec-2-enoyl-ACP:NAD+ oxidoreductase (A-specific) (EC 1.3.1.0), encoded by 1599__SBML_DOTBSBML_DOT__peg_._620.
- Malonyl-acyl-carrierprotein- + 8-methyl-decanoyl-ACP => CO2 + ACP + 10-methyl-3-oxo-dodecanoyl-ACP in the cytosol. 8-methyl-decanoyl-ACP:malonyl-[acyl-carrier-protein] C-acyltransferase (decarboxylating) (EC 2.3.1.0), encoded by 1599__SBML_DOTBSBML_DOT__peg_._626 and 1599__SBML_DOTBSBML_DOT__peg_._630.
- NADPH + H+ + 10-methyl-3-oxo-dodecanoyl-ACP => NADP + 10-methyl-3-hydroxy-dodecanoyl-ACP in the cytosol. 10-methyl-3-oxo-dodecanoyl-ACP:NADP+ oxidoreductase (EC 1.1.1.0), no gene assigned.
- 10-methyl-3-hydroxy-dodecanoyl-ACP => H2O + 10-methyl-trans-dodec-2-enoyl-ACP in the cytosol. 10-methyl-3-hydroxy-dodecanoyl-ACP hydro-lyase (EC 4.2.1.0), no gene assigned.
- NADH + H+ + 10-methyl-trans-dodec-2-enoyl-ACP => NAD + 10-methyl-dodecanoyl-ACP in the cytosol. 10-methyl-trans-dodec-2-enoyl-ACP:NAD+ oxidoreductase (A-specific) (EC 1.3.1.0), encoded by 1599__SBML_DOTBSBML_DOT__peg_._620.
- Malonyl-acyl-carrierprotein- + 10-methyl-dodecanoyl-ACP => CO2 + ACP + 12-methyl-3-oxo-tetra-decanoyl-ACP in the cytosol. 10-methyl-dodecanoyl-ACP:malonyl-[acyl-carrier-protein] C-acyltransferase (decarboxylating) (EC 2.3.1.0), encoded by 1599__SBML_DOTBSBML_DOT__peg_._626 and 1599__SBML_DOTBSBML_DOT__peg_._630.
- NADPH + H+ + 12-methyl-3-oxo-tetra-decanoyl-ACP => NADP + 12-methyl-3-hydroxy-tetra-decanoyl-ACP in the cytosol. 12-methyl-3-oxo-tetra-decanoyl-ACP:NADP+ oxidoreductase (EC 1.1.1.0), no gene assigned.
- 12-methyl-3-hydroxy-tetra-decanoyl-ACP => H2O + 12-methyl-trans-tetra-dec-2-enoyl-ACP in the cytosol. 12-methyl-3-hydroxy-tetra-decanoyl-ACP hydro-lyase (EC 4.2.1.0), no gene assigned.
- NADH + H+ + 12-methyl-trans-tetra-dec-2-enoyl-ACP => NAD + 12-methyl-tetra-decanoyl-ACP in the cytosol. 12-methyl-trans-tetra-dec-2-enoyl-ACP:NAD+ oxidoreductase (A-specific) (EC 1.3.1.0), encoded by 1599__SBML_DOTBSBML_DOT__peg_._620.
- Malonyl-acyl-carrierprotein- + 12-methyl-tetra-decanoyl-ACP => CO2 + ACP + 14-methyl-3-oxo-hexa-decanoyl-ACP in the cytosol. 12-methyl-tetra-decanoyl-ACP:malonyl-[acyl-carrier-protein] C-acyltransferase (decarboxylating) (EC 2.3.1.0), encoded by 1599__SBML_DOTBSBML_DOT__peg_._626 and 1599__SBML_DOTBSBML_DOT__peg_._630.
- NADPH + H+ + 14-methyl-3-oxo-hexa-decanoyl-ACP => NADP + 14-methyl-3-hydroxy-hexa-decanoyl-ACP in the cytosol. 14-methyl-3-oxo-hexa-decanoyl-ACP:NADP+ oxidoreductase (EC 1.1.1.0), no gene assigned.
- 14-methyl-3-hydroxy-hexa-decanoyl-ACP => H2O + 14-methyl-trans-hexa-dec-2-enoyl-ACP in the cytosol. 14-methyl-3-hydroxy-hexa-decanoyl-ACP hydro-lyase (EC 4.2.1.0), no gene assigned.
- NADH + H+ + 14-methyl-trans-hexa-dec-2-enoyl-ACP => NAD + 14-methyl-hexa-decanoyl-ACP in the cytosol. 14-methyl-trans-hexa-dec-2-enoyl-ACP:NAD+ oxidoreductase (A-specific) (EC 1.3.1.0), encoded by 1599__SBML_DOTBSBML_DOT__peg_._620.
- => DNA replication in the cytosol. DNA replication, encoded by 1599__SBML_DOTBSBML_DOT__peg_._1188 and 1599__SBML_DOTBSBML_DOT__peg_._127 and 1599__SBML_DOTBSBML_DOT__peg_._129 and 1599__SBML_DOTBSBML_DOT__peg_._130 and 1599__SBML_DOTBSBML_DOT__peg_._133 and 1599__SBML_DOTBSBML_DOT__peg_._134 and 1599__SBML_DOTBSBML_DOT__peg_._1536 and 1599__SBML_DOTBSBML_DOT__peg_._1777 and 1599__SBML_DOTBSBML_DOT__peg_._1929 and 1599__SBML_DOTBSBML_DOT__peg_._1964 and 1599__SBML_DOTBSBML_DOT__peg_._1972 and 1599__SBML_DOTBSBML_DOT__peg_._1973 and 1599__SBML_DOTBSBML_DOT__peg_._1983 and 1599__SBML_DOTBSBML_DOT__peg_._407 and 1599__SBML_DOTBSBML_DOT__peg_._443 and 1599__SBML_DOTBSBML_DOT__peg_._449 and 1599__SBML_DOTBSBML_DOT__peg_._785 and 1599__SBML_DOTBSBML_DOT__peg_._797 and 1599__SBML_DOTBSBML_DOT__peg_._798.
- ATP + H+ + ribose-5-phosphate <=> ADP + Ribose 1,5-bisphosphate in the cytosol. ATP:D-ribose-5-phosphate 1-phosphotransferase (EC 2.7.1.18), encoded by 1599__SBML_DOTBSBML_DOT__peg_._1825.
- 24 UDP-glucose + Isopentadecanoyllipoteichoic acid (n=24), linked, unsubstituted <=> 24 UDP + Isopentadecanoyllipoteichoic acid (n=24), linked, glucose substituted in the cytosol. isopentadecanoyl-lipoteichoic acid synthesis (n=24), linked, glucose substituted (EC 2.4.1.52), encoded by 1599__SBML_DOTBSBML_DOT__peg_._1558.
- CTP + 1,2-diisohexadecanoyl-sn-glycerol 3-phosphate <=> PPi + H+ + CDP-1,2-diisohexadecanoylglycerol in the cytosol. isohexadecanoyl-phosphatidate cytidylyltransferase (EC 2.7.7.41), encoded by 1599__SBML_DOTBSBML_DOT__peg_._1638.
- CMP-N-acetylneuraminate + GT1a <=> CMP + H+ + GQ1 in the cytosol. rxn03463 (EC 2.4.99.8), encoded by 1599__SBML_DOTBSBML_DOT__peg_._1179.
- Neu5Ac + GT1b <=> H2O + GQ1 in the cytosol. Acylneuraminyl hydrolase (EC 3.2.1.18), encoded by 1599__SBML_DOTBSBML_DOT__peg_._1569.
- H2O + LACT <=> D-Glucose + Galactose in the cytosol. Lactose galactohydrolase (EC 3.2.1.108, 3.2.1.23), encoded by 1599__SBML_DOTBSBML_DOT__peg_._1008 or 1599__SBML_DOTBSBML_DOT__peg_._1476 or 1599__SBML_DOTBSBML_DOT__peg_._1007 or 1599__SBML_DOTBSBML_DOT__peg_._1476.
- 2 H+ + 2 Glucose-1-phosphate <=> D-Glucose + D-glucose-1,6-biphosphate in the cytosol. D-Glucose-1-phosphate:D-glucose-1-phosphate 6-phosphotransferase (EC 2.7.1.41), encoded by 1599__SBML_DOTBSBML_DOT__peg_._1312 or 1599__SBML_DOTBSBML_DOT__peg_._693.
- D-Glucose <=> D-Fructose in the cytosol. D-glucose aldose-ketose-isomerase (EC 5.3.1.5), encoded by 1599__SBML_DOTBSBML_DOT__peg_._684 or 1599__SBML_DOTBSBML_DOT__peg_._1579.
- ATP + D-Fructose <=> ADP + H+ + D-fructose-6-phosphate in the cytosol. ATP:D-fructose 6-phosphotransferase (EC 2.7.1.1, 2.7.1.4), encoded by 1599__SBML_DOTBSBML_DOT__peg_._1238.
- ITP + D-fructose-6-phosphate <=> H+ + IDP + D-fructose-1,6-bisphosphate in the cytosol. ITP:D-fructose-6-phosphate 1-phosphotransferase (EC 2.7.1.11), encoded by 1599__SBML_DOTBSBML_DOT__peg_._1223.
- UTP + D-fructose-6-phosphate <=> UDP + H+ + D-fructose-1,6-bisphosphate in the cytosol. UTP:D-fructose-6-phosphate 1-phosphotransferase (EC 2.7.1.11), encoded by 1599__SBML_DOTBSBML_DOT__peg_._1223.
- ADP + D-fructose-6-phosphate <=> AMP + 2 H+ + D-fructose-1,6-bisphosphate in the cytosol. ADP:D-fructose-6-phosphate 1-phosphotransferase (EC 2.7.1.146), encoded by 1599__SBML_DOTBSBML_DOT__peg_._1443.
- CTP + D-fructose-6-phosphate <=> H+ + CDP + D-fructose-1,6-bisphosphate in the cytosol. CTP:D-fructose-6-phosphate 1-phosphotransferase (EC 2.7.1.11), encoded by 1599__SBML_DOTBSBML_DOT__peg_._1223.
- D-mannose-6-phosphate <=> D-fructose-6-phosphate in the cytosol. D-mannose-6-phosphate aldose-ketose-isomerase (EC 5.3.1.8), encoded by 1599__SBML_DOTBSBML_DOT__peg_._1833.
- D-glucose-6-phosphate <=> D-fructose-6-phosphate in the cytosol. D-glucose-6-phosphate aldose-ketose-isomerase (EC 5.3.1.9), encoded by 1599__SBML_DOTBSBML_DOT__peg_._1579.
- H2O + alpha-Methyl-D-glucoside <=> D-Glucose + Methanol in the cytosol. beta-glucosidase (methyl-alpha-D-glucoside) (EC 3.2.1.21), encoded by 1599__SBML_DOTBSBML_DOT__peg_._1569.
- H2O + beta-Methylglucoside <=> D-Glucose + Methanol in the cytosol. beta-glucosidase (EC 3.2.1.21), encoded by 1599__SBML_DOTBSBML_DOT__peg_._1569.
- H2O + GA1 <=> Galactose + GA2 in the cytosol. Gal-beta1->3GalNAc-beta1->4Gal-beta1->4Glc-beta1->1'Cer galactohydrolase (EC 3.2.1.23), encoded by 1599__SBML_DOTBSBML_DOT__peg_._1476.
- H2O + GM2 <=> Neu5Ac + GA2 in the cytosol. rxn06752 (EC 3.2.1.18), encoded by 1599__SBML_DOTBSBML_DOT__peg_._1569.
- Neu5Ac + LacCer <=> H2O + GM3 in the cytosol. rxn06394 (EC 3.2.1.18), encoded by 1599__SBML_DOTBSBML_DOT__peg_._1569.
- H2O + GT1b <=> Neu5Ac + GD1b in the cytosol. rxn03467 (EC 3.2.1.18), encoded by 1599__SBML_DOTBSBML_DOT__peg_._1569.
- Neu5Ac + GM1 <=> H2O + GD1a in the cytosol. rxn06760 (EC 3.2.1.18), encoded by 1599__SBML_DOTBSBML_DOT__peg_._1569.
- CMP-N-acetylneuraminate + GD1a <=> CMP + H+ + GT1b in the cytosol. rxn03185 (EC 2.4.99.8), encoded by 1599__SBML_DOTBSBML_DOT__peg_._1179.
- CMP-N-acetylneuraminate + GM1 <=> CMP + H+ + GD1b in the cytosol. rxn06759 (EC 2.4.99.8), encoded by 1599__SBML_DOTBSBML_DOT__peg_._1179.
- ATP + Nucleoside phosphate <=> ADP + NDP in the cytosol. ATP:nucleoside-phosphate phosphotransferase (EC 2.7.4.4), encoded by 1599__SBML_DOTBSBML_DOT__peg_._1185.
- 24 ATP + 24 D-Alanine + Myristoyllipoteichoic acid (n=24), linked, unsubstituted => 24 PPi + 24 AMP + 50 H+ + Myristoyllipoteichoic acid (n=24), linked, D-alanine substituted in the cytosol. myristoyl-lipoteichoic acid synthesis (n=24), unlinked, D-alanine substituted, encoded by 1599__SBML_DOTBSBML_DOT__peg_._507.
- CTP + 1,2-ditetradec-7-enoyl-sn-glycerol 3-phosphate <=> PPi + H+ + CDP-1,2-ditetradec-7-enoylglycerol in the cytosol. CDP-diacylglycerol synthetase (n-C14:1) (EC 2.7.7.41), encoded by 1599__SBML_DOTBSBML_DOT__peg_._1638.
- NADH + H+ + 2-Demethylmenaquinone 8 => NAD + 2-Demethylmenaquinol 8 in the cytosol. quinone reductase (EC 1.6.5.2, 1.6.5.3), encoded by 1599__SBML_DOTBSBML_DOT__peg_._1398 or 1599__SBML_DOTBSBML_DOT__peg_._422.
- ATP + Volemulose <=> ADP + Sedoheptulose 1-phosphate in the cytosol. ATP:sedoheptulose 1-phosphotransferase (EC 2.7.1.3), encoded by 1599__SBML_DOTBSBML_DOT__peg_._7.
- NADH + 2 H+ + Riboflavin <=> NAD + Reduced riboflavin in the cytosol. reduced-riboflavin:NAD+ oxidoreductase (EC 1.5.1.30, 1.5.1.41), encoded by 1599__SBML_DOTBSBML_DOT__peg_._1176.
- H+ + ALCTT => CO2 + ACTN in the cytosol. 2-Acetolactate carboxy-lyase (EC 4.1.1.5), encoded by 1599__SBML_DOTBSBML_DOT__peg_._792.
- NAD + TTP <=> NADP + H+ + dTDP in the cytosol. NAD kinase (dTTP) (EC 2.7.1.23), encoded by 1599__SBML_DOTBSBML_DOT__peg_._729.
- H2O + gly-pro-L => Glycine + L-Proline in the cytosol. methionyl aminopeptidase, encoded by 1599__SBML_DOTBSBML_DOT__peg_._560 or 1599__SBML_DOTBSBML_DOT__peg_._188.
- CTP + 1,2-diisotetradecanoyl-sn-glycerol 3-phosphate <=> PPi + H+ + CDP-1,2-diisotetradecanoylglycerol in the cytosol. isotetradecanoyl-phosphatidate cytidylyltransferase (EC 2.7.7.41), encoded by 1599__SBML_DOTBSBML_DOT__peg_._1638.
- L-Lactate + Ubiquinone-8 => Pyruvate + Ubiquinol-8 in the cytosol. lactate oxidation (EC 1.1.2.3), encoded by 1599__SBML_DOTBSBML_DOT__peg_._166 or 1599__SBML_DOTBSBML_DOT__peg_._900.
- TPP + ALCTT <=> Pyruvate + 2-Hydroxyethyl-ThPP in the cytosol. 2-Acetolactate pyruvate-lyase (carboxylating) (EC 2.2.1.6), encoded by 1599__SBML_DOTBSBML_DOT__peg_._791.
- H2O + H+ + Biuret <=> CO2 + NH3 + Urea in the cytosol. Biuret amidohydrolase (EC 3.5.1.84), encoded by 1599__SBML_DOTBSBML_DOT__peg_._1910 or 1599__SBML_DOTBSBML_DOT__peg_._585.
- 24 ATP + 24 D-Alanine + Isopentadecanoyllipoteichoic acid (n=24), linked, unsubstituted => 24 PPi + 24 AMP + 48 H+ + Isopentadecanoyllipoteichoic acid (n=24), linked, D-alanine substituted in the cytosol. isopentadecanoyl-lipoteichoic acid synthesis (n=24), unlinked, D-alanine substituted, encoded by 1599__SBML_DOTBSBML_DOT__peg_._507.
- NADH + H+ + 14-methyl-trans-pentadec-2-enoyl-ACP => NAD + 14-methyl-pentadecanoyl-ACP in the cytosol. 14-methyl-trans-pentadec-2-enoyl-ACP:NAD+ oxidoreductase (A-specific) (EC 1.3.1.0), encoded by 1599__SBML_DOTBSBML_DOT__peg_._620.
- ATP + NH3 + Undecaprenyl-diphospho-N-acetylmuramoyl-(N-acetylglucosamine)-L-alanyl-D-glutamyl-L-lysyl-D-alanyl-D-alanine => ADP + Phosphate + H+ + Undecaprenyl-diphospho-N-acetylmuramoyl-(N-acetylglucosamine)-L-alanyl-D-glutaminyl-L-lysyl-D-alanyl-D-alanine in the cytosol. Undecaprenyl-diphospho-N-acetylmuramoyl-(N-acetylglucosamine)- (EC 6.3.1.2), encoded by 1599__SBML_DOTBSBML_DOT__peg_._1698.
- NADH + H+ + 10-methyl-trans-undec-2-enoyl-ACP => NAD + 10-methyl-undecanoyl-ACP in the cytosol. 10-methyl-trans-undec-2-enoyl-ACP:NAD+ oxidoreductase (A-specific) (EC 1.3.1.0), encoded by 1599__SBML_DOTBSBML_DOT__peg_._620.
- Malonyl-acyl-carrierprotein- + 10-methyl-undecanoyl-ACP => CO2 + ACP + 12-methyl-3-oxo-tridecanoyl-ACP in the cytosol. 10-methyl-undecanoyl-ACP:malonyl-[acyl-carrier-protein] C-acyltransferase (decarboxylating) (EC 2.3.1.0), encoded by 1599__SBML_DOTBSBML_DOT__peg_._626 and 1599__SBML_DOTBSBML_DOT__peg_._630.
- NADH + H+ + 6-methyl-trans-hept-2-enoyl-ACP => NAD + 6-methyl-heptanoyl-ACP in the cytosol. 6-methyl-trans-hept-2-enoyl-ACP:NAD+ oxidoreductase (A-specific) (EC 1.3.1.0), encoded by 1599__SBML_DOTBSBML_DOT__peg_._620.
- Malonyl-acyl-carrierprotein- + 6-methyl-heptanoyl-ACP => CO2 + ACP + 8-methyl-3-oxo-nonanoyl-ACP in the cytosol. 6-methyl-heptanoyl-ACP:malonyl-[acyl-carrier-protein] C-acyltransferase (decarboxylating) (EC 2.3.1.0), encoded by 1599__SBML_DOTBSBML_DOT__peg_._626 and 1599__SBML_DOTBSBML_DOT__peg_._630.
- H+ + dATP + GMP <=> GDP + dADP in the cytosol. guanylate kinase (GMP:dATP), encoded by 1599__SBML_DOTBSBML_DOT__peg_._1185.
- NAD + 5beta-Cholestane-3alpha,7alpha,26-triol <=> NADH + H+ + 3alpha,7alpha-Dihydroxy-5beta-cholestan-26-al in the cytosol. rxn03282 (EC 1.1.1.1), encoded by 1599__SBML_DOTBSBML_DOT__peg_._1000 or 1599__SBML_DOTBSBML_DOT__peg_._306 or 1599__SBML_DOTBSBML_DOT__peg_._487 or 1599__SBML_DOTBSBML_DOT__peg_._854.
- => RNA transcription in the cytosol. RNA transcription, encoded by 1599__SBML_DOTBSBML_DOT__peg_._1041 and 1599__SBML_DOTBSBML_DOT__peg_._1075 and 1599__SBML_DOTBSBML_DOT__peg_._1076 and 1599__SBML_DOTBSBML_DOT__peg_._136 and 1599__SBML_DOTBSBML_DOT__peg_._1627 and 1599__SBML_DOTBSBML_DOT__peg_._1855 and 1599__SBML_DOTBSBML_DOT__peg_._408 and 1599__SBML_DOTBSBML_DOT__peg_._66 and 1599__SBML_DOTBSBML_DOT__peg_._67.
- CTP + 1,2-didodecanoyl-sn-glycerol 3-phosphate <=> PPi + H+ + CDP-1,2-didodecanoylglycerol in the cytosol. CDP-diacylglycerol synthetase (n-C12:0) (EC 2.7.7.41), encoded by 1599__SBML_DOTBSBML_DOT__peg_._1638.
- alpha-D-Hexose 1-phosphate <=> alpha-D-Hexose 6-phosphate in the cytosol. alpha-D-Hexose 1-phosphate 1,6-phosphomutase (EC 5.4.2.2), encoded by 1599__SBML_DOTBSBML_DOT__peg_._1993.
- 24 ATP + 24 D-Alanine + Isotetradecanoyllipoteichoic acid (n=24), linked, unsubstituted => 24 PPi + 24 AMP + 48 H+ + Isotetradecanoyllipoteichoic acid (n=24), linked, D-alanine substituted in the cytosol. isotetradecanoyl-lipoteichoic acid synthesis (n=24), unlinked, D-alanine substituted, encoded by 1599__SBML_DOTBSBML_DOT__peg_._507.
- H2O + Ala-Leu => L-Alanine + L-Leucine in the cytosol. aminopeptidase (EC 3.4.13.18), encoded by 1599__SBML_DOTBSBML_DOT__peg_._560 or 1599__SBML_DOTBSBML_DOT__peg_._188.
- NAD + Secondary alcohol <=> NADH + H+ + Ketone in the cytosol. Secondary_alcohol:NAD+ oxidoreductase (EC 1.1.1.1), encoded by 1599__SBML_DOTBSBML_DOT__peg_._1000 or 1599__SBML_DOTBSBML_DOT__peg_._306 or 1599__SBML_DOTBSBML_DOT__peg_._487 or 1599__SBML_DOTBSBML_DOT__peg_._854.
- 24 UDP-glucose + Myristoyllipoteichoic acid (n=24), linked, unsubstituted <=> 24 UDP + Myristoyllipoteichoic acid (n=24), linked, glucose substituted in the cytosol. myristoyl-lipoteichoic acid synthesis (n=24), linked, glucose substituted (EC 2.4.1.52), encoded by 1599__SBML_DOTBSBML_DOT__peg_._1558.
- => Protein biosynthesis in the cytosol. Protein biosynthesis, encoded by (1599__SBML_DOTBSBML_DOT__peg_._1054 or 1599__SBML_DOTBSBML_DOT__peg_._1334) and (1599__SBML_DOTBSBML_DOT__peg_._1137 or 1599__SBML_DOTBSBML_DOT__peg_._1752) and (1599__SBML_DOTBSBML_DOT__peg_._1709 or 1599__SBML_DOTBSBML_DOT__peg_._972) and 1599__SBML_DOTBSBML_DOT__peg_._1026 and 1599__SBML_DOTBSBML_DOT__peg_._1027 and 1599__SBML_DOTBSBML_DOT__peg_._1040 and 1599__SBML_DOTBSBML_DOT__peg_._1042 and 1599__SBML_DOTBSBML_DOT__peg_._1043 and 1599__SBML_DOTBSBML_DOT__peg_._1044 and 1599__SBML_DOTBSBML_DOT__peg_._1048 and 1599__SBML_DOTBSBML_DOT__peg_._1049 and 1599__SBML_DOTBSBML_DOT__peg_._1050 and 1599__SBML_DOTBSBML_DOT__peg_._1051 and 1599__SBML_DOTBSBML_DOT__peg_._1052 and 1599__SBML_DOTBSBML_DOT__peg_._1053 and 1599__SBML_DOTBSBML_DOT__peg_._1055 and 1599__SBML_DOTBSBML_DOT__peg_._1056 and 1599__SBML_DOTBSBML_DOT__peg_._1057 and 1599__SBML_DOTBSBML_DOT__peg_._1058 and 1599__SBML_DOTBSBML_DOT__peg_._1059 and 1599__SBML_DOTBSBML_DOT__peg_._1060 and 1599__SBML_DOTBSBML_DOT__peg_._1061 and 1599__SBML_DOTBSBML_DOT__peg_._1062 and 1599__SBML_DOTBSBML_DOT__peg_._1063 and 1599__SBML_DOTBSBML_DOT__peg_._1064 and 1599__SBML_DOTBSBML_DOT__peg_._1065 and 1599__SBML_DOTBSBML_DOT__peg_._1066 and 1599__SBML_DOTBSBML_DOT__peg_._1067 and 1599__SBML_DOTBSBML_DOT__peg_._1068 and 1599__SBML_DOTBSBML_DOT__peg_._1071 and 1599__SBML_DOTBSBML_DOT__peg_._1072 and 1599__SBML_DOTBSBML_DOT__peg_._1170 and 1599__SBML_DOTBSBML_DOT__peg_._1172 and 1599__SBML_DOTBSBML_DOT__peg_._1189 and 1599__SBML_DOTBSBML_DOT__peg_._1196 and 1599__SBML_DOTBSBML_DOT__peg_._1225 and 1599__SBML_DOTBSBML_DOT__peg_._124 and 1599__SBML_DOTBSBML_DOT__peg_._126 and 1599__SBML_DOTBSBML_DOT__peg_._128 and 1599__SBML_DOTBSBML_DOT__peg_._1313 and 1599__SBML_DOTBSBML_DOT__peg_._135 and 1599__SBML_DOTBSBML_DOT__peg_._1530 and 1599__SBML_DOTBSBML_DOT__peg_._1531 and 1599__SBML_DOTBSBML_DOT__peg_._1532 and 1599__SBML_DOTBSBML_DOT__peg_._1644 and 1599__SBML_DOTBSBML_DOT__peg_._1753 and 1599__SBML_DOTBSBML_DOT__peg_._1772 and 1599__SBML_DOTBSBML_DOT__peg_._1773 and 1599__SBML_DOTBSBML_DOT__peg_._1776 and 1599__SBML_DOTBSBML_DOT__peg_._1858 and 1599__SBML_DOTBSBML_DOT__peg_._1859 and 1599__SBML_DOTBSBML_DOT__peg_._1866 and 1599__SBML_DOTBSBML_DOT__peg_._1874 and 1599__SBML_DOTBSBML_DOT__peg_._1875 and 1599__SBML_DOTBSBML_DOT__peg_._1889 and 1599__SBML_DOTBSBML_DOT__peg_._1894 and 1599__SBML_DOTBSBML_DOT__peg_._1930 and 1599__SBML_DOTBSBML_DOT__peg_._1931 and 1599__SBML_DOTBSBML_DOT__peg_._1959 and 1599__SBML_DOTBSBML_DOT__peg_._350 and 1599__SBML_DOTBSBML_DOT__peg_._388 and 1599__SBML_DOTBSBML_DOT__peg_._392 and 1599__SBML_DOTBSBML_DOT__peg_._435 and 1599__SBML_DOTBSBML_DOT__peg_._495 and 1599__SBML_DOTBSBML_DOT__peg_._674 and 1599__SBML_DOTBSBML_DOT__peg_._736 and 1599__SBML_DOTBSBML_DOT__peg_._750 and 1599__SBML_DOTBSBML_DOT__peg_._865 and 1599__SBML_DOTBSBML_DOT__peg_._888 and 1599__SBML_DOTBSBML_DOT__peg_._893 and 1599__SBML_DOTBSBML_DOT__peg_._920 and 1599__SBML_DOTBSBML_DOT__peg_._948 and 1599__SBML_DOTBSBML_DOT__peg_._963 and 1599__SBML_DOTBSBML_DOT__peg_._967 and 1599__SBML_DOTBSBML_DOT__peg_._977.
- CTP + 1,2-dihexadec-9-enoyl-sn-glycerol 3-phosphate <=> PPi + H+ + CDP-1,2-dihexadec-9-enoylglycerol in the cytosol. CDP-diacylglycerol synthetase (n-C16:1) (EC 2.7.7.41), encoded by 1599__SBML_DOTBSBML_DOT__peg_._1638.
- CTP + 1,2-dianteisopentadecanoyl-sn-glycerol 3-phosphate <=> PPi + H+ + CDP-1,2-dianteisopentadecanoylglycerol in the cytosol. anteisopentadecanoyl-phosphatidate cytidylyltransferase (EC 2.7.7.41), encoded by 1599__SBML_DOTBSBML_DOT__peg_._1638.
- 24 ATP + 24 D-Alanine + Palmitoyllipoteichoic acid (n=24), linked, unsubstituted => 24 PPi + 24 AMP + 48 H+ + Palmitoyllipoteichoic acid (n=24), linked, D-alanine substituted in the cytosol. palmitoyl-lipoteichoic acid synthesis (n=24), unlinked, D-alanine substituted, encoded by 1599__SBML_DOTBSBML_DOT__peg_._507.
- 24 ATP + 24 D-Alanine + Isohexadecanoyllipoteichoic acid (n=24), linked, unsubstituted => 24 PPi + 24 AMP + 48 H+ + Isohexadecanoyllipoteichoic acid (n=24), linked, D-alanine substituted in the cytosol. isohexadecanoyl-lipoteichoic acid synthesis (n=24), unlinked, D-alanine substituted, encoded by 1599__SBML_DOTBSBML_DOT__peg_._507.
- 24 UDP-glucose + Anteisopentadecanoyllipoteichoic acid (n=24), linked, unsubstituted <=> 24 UDP + Anteisopentadecanoyllipoteichoic acid (n=24), linked, glucose substituted in the cytosol. anteisopentadecanoyl-lipoteichoic acid synthesis (n=24), linked, glucose substituted (EC 2.4.1.52), encoded by 1599__SBML_DOTBSBML_DOT__peg_._1558.
- UDP-glucosamine <=> UDP-galactosamine in the cytosol. UDPglucosamine 4-epimerase (EC 5.1.3.16), encoded by 1599__SBML_DOTBSBML_DOT__peg_._1656 or 1599__SBML_DOTBSBML_DOT__peg_._678.
- H2O + Arbutin-6P <=> D-glucose-6-phosphate + Quinol in the cytosol. Arbutin 6-phosphate glucohydrolase (EC 3.2.1.86), encoded by 1599__SBML_DOTBSBML_DOT__peg_._1463 or 1599__SBML_DOTBSBML_DOT__peg_._1515.
- H2O + Salicin-6P => D-glucose-6-phosphate + Saligenin in the cytosol. 6-phospho-beta-glucosidase, encoded by 1599__SBML_DOTBSBML_DOT__peg_._1463 or 1599__SBML_DOTBSBML_DOT__peg_._1515.
- Citrate <=> Acetate + Oxaloacetate in the cytosol. citrate oxaloacetate-lyase (forming acetate from the pro-S carboxymethyl group of citrate) (EC 4.1.3.6), encoded by 1599__SBML_DOTBSBML_DOT__peg_._399 or 1599__SBML_DOTBSBML_DOT__peg_._398 or 1599__SBML_DOTBSBML_DOT__peg_._400.
- ATP + Phycite <=> ADP + D-Erythritol 4-phosphate in the cytosol. ATP:erythritol 4-phosphotransferase (EC 2.7.1.27), encoded by 1599__SBML_DOTBSBML_DOT__peg_._1151.
- hexadecanoyl-acp + Malonyl-acyl-carrierprotein- => CO2 + ACP + 3-Oxooctodecanoyl-ACP in the cytosol. 3-Oxooctodecanoyl-ACP:malonyl-[acyl-carrier-protein] C-acyltransferase (decarboxylating) (EC 2.3.1.0), encoded by 1599__SBML_DOTBSBML_DOT__peg_._626 and 1599__SBML_DOTBSBML_DOT__peg_._630.
- H2O + 5-Hydroxyisourate => CO2 + H+ + (R)-Allantoin in the cytosol. rxn04132, no gene assigned.
- 24 ATP + 24 D-Alanine + Anteisopentadecanoyllipoteichoic acid (n=24), linked, unsubstituted => 24 PPi + 24 AMP + 47 H+ + Anteisopentadecanoyllipoteichoic acid (n=24), linked, D-alanine substituted in the cytosol. anteisopentadecanoyl-lipoteichoic acid synthesis (n=24), unlinked, D-alanine substituted, encoded by 1599__SBML_DOTBSBML_DOT__peg_._507.
- H2O + Se-Adenosylselenohomocysteine <=> Adenosine + Selenohomocysteine in the cytosol. Se-Adenosylselenohomocysteine hydrolase (EC 3.3.1.1), encoded by 1599__SBML_DOTBSBML_DOT__peg_._212.
- ATP + Protein histidine <=> ADP + H+ + Protein N-pros-phosphohistidine in the cytosol. ATP:protein-L-histidine N(pi)-phosphotransferase (EC 2.7.13.1), encoded by 1599__SBML_DOTBSBML_DOT__peg_._1447 or 1599__SBML_DOTBSBML_DOT__peg_._1673 or 1599__SBML_DOTBSBML_DOT__peg_._964.
- 24 UDP-glucose + Isotetradecanoyllipoteichoic acid (n=24), linked, unsubstituted <=> 24 UDP + Isotetradecanoyllipoteichoic acid (n=24), linked, glucose substituted in the cytosol. isotetradecanoyl-lipoteichoic acid synthesis (n=24), linked, glucose substituted (EC 2.4.1.52), encoded by 1599__SBML_DOTBSBML_DOT__peg_._1558.
- CTP + 1,2-dioctadec-11-enoyl-sn-glycerol 3-phosphate <=> PPi + H+ + CDP-1,2-dioctadec-11-enoylglycerol in the cytosol. CDP-diacylglycerol synthetase (n-C18:1) (EC 2.7.7.41), encoded by 1599__SBML_DOTBSBML_DOT__peg_._1638.
- CMP-N-acetylneuraminate + GM2 <=> CMP + H+ + GD2 in the cytosol. rxn06750 (EC 2.4.99.8), encoded by 1599__SBML_DOTBSBML_DOT__peg_._1179.
- H+ + Malonate => CO2 + Acetate in the cytosol. malonate carboxy-lyase (biotin-independent/biotin-dependent) (EC 4.1.1.88, 4.1.1.89), encoded by 1599__SBML_DOTBSBML_DOT__peg_._767 and 1599__SBML_DOTBSBML_DOT__peg_._768 and 1599__SBML_DOTBSBML_DOT__peg_._769 and 1599__SBML_DOTBSBML_DOT__peg_._769.
- CTP + 1,2-dihexadecanoyl-sn-glycerol 3-phosphate <=> PPi + H+ + CDP-1,2-dihexadecanoylglycerol in the cytosol. CDP-diacylglycerol synthetase (n-C16:0) (EC 2.7.7.41), encoded by 1599__SBML_DOTBSBML_DOT__peg_._1638.
- NADH + H+ + 4-methyl-trans-pent-2-enoyl-ACP => NAD + 4-methyl-pentanoyl-ACP in the cytosol. 4-methyl-trans-pent-2-enoyl-ACP:NAD+ oxidoreductase (A-specific) (EC 1.3.1.0), encoded by 1599__SBML_DOTBSBML_DOT__peg_._620.
- Malonyl-acyl-carrierprotein- + 4-methyl-pentanoyl-ACP => CO2 + ACP + 6-methyl-3-oxo-heptanoyl-ACP in the cytosol. 4-methyl-pentanoyl-ACP:malonyl-[acyl-carrier-protein] C-acyltransferase (decarboxylating) (EC 2.3.1.0), encoded by 1599__SBML_DOTBSBML_DOT__peg_._626 and 1599__SBML_DOTBSBML_DOT__peg_._630.
- NADH + H+ + 12-methyl-trans-tridec-2-enoyl-ACP => NAD + 12-methyl-tridecanoyl-ACP in the cytosol. 12-methyl-trans-tridec-2-enoyl-ACP:NAD+ oxidoreductase (A-specific) (EC 1.3.1.0), encoded by 1599__SBML_DOTBSBML_DOT__peg_._620.
- Malonyl-acyl-carrierprotein- + 12-methyl-tridecanoyl-ACP => CO2 + ACP + 14-methyl-3-oxo-pentadecanoyl-ACP in the cytosol. 12-methyl-tridecanoyl-ACP:malonyl-[acyl-carrier-protein] C-acyltransferase (decarboxylating) (EC 2.3.1.0), encoded by 1599__SBML_DOTBSBML_DOT__peg_._626 and 1599__SBML_DOTBSBML_DOT__peg_._630.
- Protein serine <=> [Protein]-D-serine in the cytosol. [Protein]-L-serine epimerase (EC 5.1.1.16), encoded by 1599__SBML_DOTBSBML_DOT__peg_._514.
- ADP + ribose-5-phosphate <=> Phosphate + ADPribose in the cytosol. ADP:D-ribose-5-phosphate adenylyltransferase (EC 2.7.7.35), encoded by 1599__SBML_DOTBSBML_DOT__peg_._1559 or 1599__SBML_DOTBSBML_DOT__peg_._578.
- CMP-N-acetylneuraminate + alpha-N-Acetylneuraminyl-2,3-beta-D-galactosyl-R <=> CMP + H+ + alpha-N-Acetylneuraminyl-2,8-alpha-N-acetylneuraminyl-2,3-beta-D- galactosyl-R in the cytosol. CMP-N-acetylneuraminate:alpha-N-acetylneuraminyl-2,3-beta-D-galactoside alpha-2,8-N-acetylneuraminyltransferase (EC 2.4.99.8), encoded by 1599__SBML_DOTBSBML_DOT__peg_._1179.
- H2O + S-Methyl-3-phospho-1-thio-D-glycerate <=> Phosphate + H+ + S-Methyl-1-thio-D-glycerate in the cytosol. S-Methyl-3-phospho-1-thio-D-glycerate phosphohydrolase (EC 3.1.3.14), encoded by 1599__SBML_DOTBSBML_DOT__peg_._113.
- 24 UDP-glucose + Isohexadecanoyllipoteichoic acid (n=24), linked, unsubstituted <=> 24 UDP + Isohexadecanoyllipoteichoic acid (n=24), linked, glucose substituted in the cytosol. isohexadecanoyl-lipoteichoic acid synthesis (n=24), linked, glucose substituted (EC 2.4.1.52), encoded by 1599__SBML_DOTBSBML_DOT__peg_._1558.
- 3-Lysolecithin <=> 2-Lysolecithin in the cytosol. Lysolecithin 2,3-acylmutase (EC 5.4.1.1), encoded by 1599__SBML_DOTBSBML_DOT__peg_._1734 or 1599__SBML_DOTBSBML_DOT__peg_._283.
- CTP + 1,2-diisopentadecanoyl-sn-glycerol 3-phosphate <=> PPi + H+ + CDP-1,2-diisopentadecanoylglycerol in the cytosol. isopentadecanoyl-phosphatidate cytidylyltransferase (EC 2.7.7.41), encoded by 1599__SBML_DOTBSBML_DOT__peg_._1638.
- NAD + Dihydrolipoamide <=> NADH + H+ + Lipoamide in the cytosol. Dihydrolipoamide:NAD+ oxidoreductase (EC 1.8.1.4), encoded by 1599__SBML_DOTBSBML_DOT__peg_._1915.
- H2O + cellobiose 6-phoshate => D-Glucose + D-glucose-6-phosphate in the cytosol. 6-phospho-beta-D-glucosyl-(1->4)-D-glucose 6-phosphoglucohydrolase (EC 3.2.1.86), encoded by (1599__SBML_DOTBSBML_DOT__peg_._1463 or 1599__SBML_DOTBSBML_DOT__peg_._1515) or (1599__SBML_DOTBSBML_DOT__peg_._1463 or 1599__SBML_DOTBSBML_DOT__peg_._1515).
- NADH + H+ + 8-methyl-trans-non-2-enoyl-ACP => NAD + 8-methyl-nonanoyl-ACP in the cytosol. 8-methyl-trans-non-2-enoyl-ACP:NAD+ oxidoreductase (A-specific) (EC 1.3.1.0), encoded by 1599__SBML_DOTBSBML_DOT__peg_._620.
- Malonyl-acyl-carrierprotein- + 8-methyl-nonanoyl-ACP => CO2 + ACP + 10-methyl-3-oxo-undecanoyl-ACP in the cytosol. 8-methyl-nonanoyl-ACP:malonyl-[acyl-carrier-protein] C-acyltransferase (decarboxylating) (EC 2.3.1.0), encoded by 1599__SBML_DOTBSBML_DOT__peg_._626 and 1599__SBML_DOTBSBML_DOT__peg_._630.
- ATP + NH3 + Undecaprenyl-diphospho-N-acetylmuramoyl--N-acetylglucosamine-L-ala-D-glu-meso-2-6-diaminopimeloyl-D-ala-D-ala => ADP + Phosphate + H+ + Undecaprenyl-diphospho-N-acetylmuramoyl-(N-acetylglucosamine)-L-alanyl-D-glutaminyl-meso-2,6-diaminopimeloyl-D-alanyl-D-alanine in the cytosol. Undecaprenyl-diphospho-N-acetylmuramoyl-(N-acetylglucosamine)- (EC 6.3.1.2), encoded by 1599__SBML_DOTBSBML_DOT__peg_._1698.
- AMP + Triphosphate <=> ADP + PPi in the cytosol. adenylate kinase (Inorganic triphosphate), encoded by 1599__SBML_DOTBSBML_DOT__peg_._1046.
- H2O + 5-Hydroxyisourate => CO2 + H+ + Allantoin in the cytosol. rxn04133, no gene assigned.
- H2O2 + trdrd => 2 H2O + trdox in the cytosol. hydrogen peroxide reductase (thioredoxin) (EC 1.11.1.-), encoded by Thioredoxin or Thioredoxin.
- NADH + H+ + trans-Octodec-2-enoyl-ACP => NAD + Octodecanoyl-ACP in the cytosol. trans-Octodec-2-enoyl-ACP:NAD+ oxidoreductase (A-specific) (EC 1.3.1.0), encoded by 1599__SBML_DOTBSBML_DOT__peg_._620.
- CTP + 1,2-ditetradecanoyl-sn-glycerol 3-phosphate <=> PPi + H+ + CDP-1,2-ditetradecanoylglycerol in the cytosol. CDP-diacylglycerol synthetase (n-C14:0) (EC 2.7.7.41), encoded by 1599__SBML_DOTBSBML_DOT__peg_._1638.
- 2-Dehydropantoate <=> Formaldehyde + 3-Methyl-2-oxobutanoate in the cytosol. 2-dehydropantoate formaldehyde-lyase (3-methyl-2-oxobutanoate-forming) (EC 2.1.2.11, 4.1.2.12), encoded by 1599__SBML_DOTBSBML_DOT__peg_._1164.
- H2O + Aryl dialkyl phosphate <=> H+ + Phenol + Dialkyl phosphate in the cytosol. rxn11584 (EC 3.1.8.1), encoded by 1599__SBML_DOTBSBML_DOT__peg_._955.
- H2O + 30 UDP-glucose + 30 UDP-N-acetyl-D-galactosamine => 30 UDP + 30 H+ + 30 UMP + tcam in the cytosol. TECA4S, no gene assigned.
- 2 H2O + 2 Tiglyl-CoA => O2 + 2 2-Methylbutyryl-CoA in the cytosol. (S)-2-methylbutanoyl-CoA:oxygen 2,3-oxidoreductase (EC 1.3.99.2), no gene assigned.
- O2 + 2-Octaprenyl-6-methoxyphenol => H2O + 2-Octaprenyl-6-methoxy-1,4-benzoquinone in the cytosol. 2-octaprenyl-6-methoxyphenol hydroxylase, no gene assigned.
- H+ + Glycerophosphoethanolamine + ocdca => H2O + 2-Acyl-sn-glycero-3-phosphoethanolamine (n-C18:0) in the cytosol. Lysophospholipase L2 (2-acylglycerophosphoethanolamine, n-C18:0) (EC 3.1.1.5), no gene assigned.
- H+ + ocdca + 2-Acyl-sn-glycero-3-phosphoethanolamine (n-C18:0) => H2O + phosphatidylethanolamine dioctadecanoyl in the cytosol. Phospholipase A1 (phosphatidylethanolamine, n-C18:0) (periplasm) (EC 3.1.1.32), no gene assigned.
- Isopentenyldiphosphate + all-trans-Hexaprenyl diphosphate => PPi + H+ + all-trans-Heptaprenyl diphosphate in the cytosol. trans-hexaprenyltranstransferase (EC 2.5.1.-, 2.5.1.30), no gene assigned.
- Isopentenyldiphosphate + all-trans-Heptaprenyl diphosphate => PPi + H+ + Farnesylfarnesylgeraniol in the cytosol. rxn12008 (EC 2.5.1.-), no gene assigned.
- H+ + ocdca + Glycerophosphoglycerol => H2O + 1-Acyl-sn-glycero-3-phosphoglycerol octadecanoyl in the cytosol. Lysophospholipase L1 (2-acylglycerophosphoglycerol, n-C18:0) (periplasm) (EC 3.1.1.5), no gene assigned.
- H+ + ocdca + 1-Acyl-sn-glycero-3-phosphoglycerol octadecanoyl => H2O + Phosphatidylglycerol dioctadecanoyl in the cytosol. Phospholipase A2 (phosphatidylglycerol, n-C18:0) (periplasm) (EC 3.1.1.4), no gene assigned.
- 2 Phosphatidylglycerol dioctadecanoyl => Glycerol + Stearoylcardiolipin (B. subtilis) in the cytosol. stearoyl-cardiolipin synthase, no gene assigned.
- O2 + 2 2-Octaprenylphenol => 2 2-Octaprenyl-6-hydroxyphenol in the cytosol. 2-octaprenylphenol hydroxylase, no gene assigned.
- 45 CDPglycerol + N-Acetyl-beta-D-mannosaminyl-1,4-N-acetyl-D- glucosaminyldiphosphoundecaprenol => 45 CMP + 45 H+ + Prenol-45n teichoic acid in the cytosol. CDP-glycerol:poly(glycerophosphate) glycerophosphotransferase (EC 2.7.8.12), no gene assigned.
- 45 UDP-glucose + Prenol-45n teichoic acid <=> 45 UDP + Prenol-45n teichoic acid-glucose substituted in the cytosol. Poly(glycerol-phosphate) alpha-glucosyltransferase (EC 2.4.1.52), encoded by 1599__SBML_DOTBSBML_DOT__peg_._1558.
- 45 ATP + 45 D-Alanine + Prenol-45n teichoic acid => 45 PPi + 45 AMP + 90 H+ + Prenol-45n teichoic acid-alanine substituted in the cytosol. D-alanine-poly(phosphoribitol) ligase (EC 6.1.1.13), encoded by 1599__SBML_DOTBSBML_DOT__peg_._504 and 1599__SBML_DOTBSBML_DOT__peg_._505 and 1599__SBML_DOTBSBML_DOT__peg_._507.
- H2O + Adenosine 3-5-bisphosphate => Phosphate + AMP in the cytosol. Adenosine 3',5'-bisphosphate 3'-phosphohydrolase (EC 3.1.3.7), no gene assigned.
- ATP + H2CO3 + Holo-[carboxylase] <=> ADP + Phosphate + H+ + Carboxybiotin-carboxyl-carrier protein in the cytosol. biotin-carboxyl-carrier-protein:carbon-dioxide ligase (ADP-forming) (EC 6.3.4.14), encoded by 1599__SBML_DOTBSBML_DOT__peg_._623 and 1599__SBML_DOTBSBML_DOT__peg_._625.
- Acetyl-CoA + Carboxybiotin-carboxyl-carrier protein => Malonyl-CoA + Holo-[carboxylase] in the cytosol. Acetyl-CoA:carbon-dioxide ligase (ADP-forming) (EC 6.4.1.2), encoded by 1599__SBML_DOTBSBML_DOT__peg_._621 and 1599__SBML_DOTBSBML_DOT__peg_._622.
- NADH + H+ + Menaquinone 8 => NAD + Menaquinol 8 in the cytosol. NADH dehydrogenase (menaquinone-8 & 0 protons) (EC 1.6.5.3), encoded by 1599__SBML_DOTBSBML_DOT__peg_._1398 or 1599__SBML_DOTBSBML_DOT__peg_._422.
- L-Lactate + Menaquinone 8 => Pyruvate + Menaquinol 8 in the cytosol. L-Lactate dehydrogenase (menaquinone) (EC 1.1.2.3), encoded by 1599__SBML_DOTBSBML_DOT__peg_._166 or 1599__SBML_DOTBSBML_DOT__peg_._900.
- NADH + CO2 + PPi + H+ + 2dmmq7 => NAD + 1-4-Dihydroxy-2-naphthoate + all-trans-Heptaprenyl diphosphate in the cytosol. 1,4-dihydroxy-2-naphthoate octaprenyltransferase, no gene assigned.
- S-Adenosyl-L-methionine + 2-Demethylmenaquinone 8 => S-Adenosyl-homocysteine + H+ + Menaquinone 8 in the cytosol. S-adenosylmethione:2-demethylmenaquinone methyltransferase, no gene assigned.
- S-Adenosyl-homocysteine + H+ + Menaquinone 7 => S-Adenosyl-L-methionine + 2dmmq7 in the cytosol. S-adenosylmethione:2-demthylmenaquinone methyltransferase (menaquinone 7), no gene assigned.